De Novo Triacylglycerol Biosynthesis TG(20:0/22:5(7Z,10Z,13Z,16Z,19Z)/20:3(8Z,11Z,14Z)) (SMP0033901, PW034803)

Organism: Homo sapiens
Category: Metabolite Pathway / Metabolic

Description:
A triglyceride (TG, triacylglycerol, TAG, or triacylglyceride) is an ester derived from glycerol and three fatty acids. Triglycerides are the main constituents of body fat in humans and other animals, as well as vegetable fat. They are also present in the blood to enable the bidirectional transference of adipose fat and blood glucose from the liver, and are a major component of human skin oils. (Wikipedia) De novo biosynthesis of triglycerides is also known as the phosphatidic acid pathway, and it is mainly associated with the liver and adipose tissue. All membrane-localized enzymes are coloured dark green in the image. First, dihydroxyacetone phosphate (or glycerone phosphate) from glycolysis is used by the cytosolic enzyme glycerol-3-phosphate dehydrogenase [NAD(+)] to synthesize sn-glycerol 3-phosphate. Second, the mitochondrial outer membrane enzyme glycerol-3-phosphate acyltransferase esterifies an acyl-group to the sn-1 position of sn-glycerol 3-phosphate to form 1-acyl-sn-glycerol 3-phosphate (lysophosphatidic acid or LPA). The next three steps are localized to the endoplasmic reticulum membrane. The enzyme 1-acyl-sn-glycerol-3-phosphate acyltransferase converts LPA into phosphatidic acid (1,2-diacyl-sn-glycerol 3-phosphate) by esterifying an acyl-group to the sn-2 position of the glycerol backbone. Next, magnesium-dependent phosphatidate phosphatase catalyzes the conversion of phosphatidic acid into diacylglycerol. Last, the enzyme diacylglycerol O-acyltransferase synthesizes triacylglycerol from diacylglycerol and a fatty acyl-CoA.

Proteins:
Glycerol-3-phosphate acyltransferase 1, mitochondrial (GPAM, Q9HCL2); Glycerol-3-phosphate dehydrogenase [NAD(+)], cytoplasmic (GPD1, P21695); 1-acyl-sn-glycerol-3-phosphate acyltransferase alpha (AGPAT1, Q99943); Diacylglycerol O-acyltransferase 1 (DGAT1, O75907); Phosphatidate phosphatase LPIN1 (LPIN1, Q14693)

Metabolites:
Clupanodonoyl-CoA; Coenzyme A; DG(20:0/22:5(7Z,10Z,13Z,16Z,19Z)/0:0); Dihomo-gamma-Linolenoyl-CoA; Dihydroxyacetone phosphate; Eicosanoyl-CoA; Glycerol 3-phosphate; Hydrogen Ion; LPA(20:0/0:0); NAD; NADH; PA(20:0/22:5(7Z,10Z,13Z,16Z,19Z)); Phosphate; TG(20:0/22:5(7Z,10Z,13Z,16Z,19Z)/20:3(8Z,11Z,14Z)); Water

Reactions:
1. NADH + Dihydroxyacetone phosphate + Hydrogen Ion => NAD + Glycerol 3-phosphate; catalyst: Glycerol-3-phosphate dehydrogenase [NAD(+)], cytoplasmic (GPD1)
2. Eicosanoyl-CoA + Glycerol 3-phosphate => Coenzyme A + LPA(20:0/0:0); catalyst: Glycerol-3-phosphate acyltransferase 1, mitochondrial (GPAM)
3. Clupanodonoyl-CoA + LPA(20:0/0:0) => Coenzyme A + PA(20:0/22:5(7Z,10Z,13Z,16Z,19Z)); catalyst: 1-acyl-sn-glycerol-3-phosphate acyltransferase alpha (AGPAT1)
4. Water + PA(20:0/22:5(7Z,10Z,13Z,16Z,19Z)) => DG(20:0/22:5(7Z,10Z,13Z,16Z,19Z)/0:0) + Phosphate; catalyst: Phosphatidate phosphatase LPIN1 (LPIN1)
5. DG(20:0/22:5(7Z,10Z,13Z,16Z,19Z)/0:0) + Dihomo-gamma-Linolenoyl-CoA => Coenzyme A + TG(20:0/22:5(7Z,10Z,13Z,16Z,19Z)/20:3(8Z,11Z,14Z)); catalyst: Diacylglycerol O-acyltransferase 1 (DGAT1)

Linked pathways:
Glycolysis via Dihydroxyacetone phosphate

References:
PMID 18238778, PMID 21873652, PMID 16214399, PMID 8944226, PMID 24549054, PMID 7772607, PMID 14702039, PMID 17974005